Cardiolipin Biosynthesis CL(12:0/i-13:0/25:0/25:0) (SMP0193301)

Organism: Homo sapiens
Category: Metabolite Pathway / Metabolic

Description:
Cardiolipin (CL) is an important component of the inner mitochondrial membrane where it constitutes about 20% of the total lipid composition. It is essential for the optimal function of numerous enzymes that are involved in mitochondrial energy metabolism (Wikipedia). Cardiolipin biosynthesis occurs mainly in the mitochondria, but there also exists an alternative synthesis route for CDP-diacylglycerol that takes place in the endoplasmic reticulum. This second route may supplement this pathway. All membrane-localized enzymes are coloured dark green in the image. First, dihydroxyacetone phosphate (or glycerone phosphate) from glycolysis is used by the cytosolic enzyme glycerol-3-phosphate dehydrogenase [NAD(+)] to synthesize sn-glycerol 3-phosphate. Second, the mitochondrial outer membrane enzyme glycerol-3-phosphate acyltransferase esterifies an acyl-group to the sn-1 position of sn-glycerol 3-phosphate to form 1-acyl-sn-glycerol 3-phosphate (lysophosphatidic acid or LPA). Third, the enzyme 1-acyl-sn-glycerol-3-phosphate acyltransferase converts LPA into phosphatidic acid (PA or 1,2-diacyl-sn-glycerol 3-phosphate) by esterifying an acyl-group to the sn-2 position of the glycerol backbone. PA is then transferred to the inner mitochondrial membrane to continue cardiolipin synthesis. Fourth, magnesium-dependent phosphatidate cytidylyltransferase catalyzes the conversion of PA into CDP-diacylglycerol. Fifth, CDP-diacylglycerol--glycerol-3-phosphate 3-phosphatidyltransferase synthesizes phosphatidylglycerophosphate (PGP). Sixth, phosphatidylglycerophosphatase and protein-tyrosine phosphatase dephosphorylates PGP to form phosphatidylglycerol (PG). Last, cardiolipin synthase catalyzes the synthesis of cardiolipin by transferring a phosphatidyl group from a second CDP-diacylglycerol to PG. It requires a divalent metal cation cofactor.

Reactions among these elements:
1. Dihydroxyacetone phosphate + NADH => Glycerol 3-phosphate + NAD; catalyst: Glycerol-3-phosphate dehydrogenase [NAD(+)], cytoplasmic (GPD1)
2. Lauroyl-CoA + Glycerol 3-phosphate => Coenzyme A + LysoPA(12:0/0:0); catalyst: Glycerol-3-phosphate acyltransferase (GPAM), glycerol-3-phosphate acyltransferase

Proteins:
Glycerol-3-phosphate dehydrogenase [NAD(+)], cytoplasmic (GPD1, P21695); 1-Acyl-sn-glycerol-3-phosphate acyltransferase epsilon (AGPAT5, Q9NUQ2); Phosphatidate cytidylyltransferase 2 (CDS2, O95674); CDP-diacylglycerol--glycerol-3-phosphate 3-phosphatidyltransferase, mitochondrial (PGS1, Q32NB8); Phosphatidylglycerophosphatase and protein-tyrosine phosphatase 1 (PTPMT1, Q8WUK0); Cardiolipin synthase (CRLS1, Q9UJA2); Glycerol-3-phosphate acyltransferase

Genes in the diagram:
GPAM

Metabolites:
CDP-DG(25:0/25:0); Coenzyme A; Cytidine monophosphate; Cytidine triphosphate; Dihydroxyacetone phosphate; Glycerol 3-phosphate; Hydrogen Ion; Isotridecanoyl-CoA; Lauroyl-CoA; LysoPA(12:0/0:0); NAD; NADH; PG(16:0/16:0); Phosphate; Pyrophosphate; Water

References:
PMID 16678169, PMID 21173190, PMID 22409430, PMID 16460752, PMID 24549054, PMID 7772607, PMID 14702039, PMID 17974005